One subsystem of Lactobacillus brantae DSM 23927 (Tjmoutinho/Lactobacillus), a genome-scale metabolic model of Lacticaseibacillus brantae DSM 23927: 6 reactions and 1 gene.
The model file names no subsystems; reactions are grouped by the subsystem or pathway that their identifiers have in BiGG, VMH, KEGG or MetaCyc, so a group may be only a fragment of its pathway.

reaction | equation | compartment | EC | gene rule | PMID
hydroxycinnamoyl-CoA:anthocyanidin 3,5-diglucoside 5-O-glucoside-6'''-O-hydroxycinnamoyltransferase | 4-Coumaroyl-CoA + Pelargonin <=> CoA + Pelargonidin 3-O-beta-D-glucoside 5-O-(6-coumaroyl-beta-D-glucoside) | cytosol | 2.3.1.153 | 1423727_._3_._peg_._1781 | -
hydroxycinnamoyl-CoA:anthocyanidin 3,5-diglucoside 5-O-glucoside-6'''-O-hydroxycinnamoyltransferase | Caffeoyl-CoA + Cyanin <=> CoA + Cyanidin 3-glucoside 5-caffeoylglucoside | cytosol | 2.3.1.153 | 1423727_._3_._peg_._1781 | -
hydroxycinnamoyl-CoA:anthocyanidin 3,5-diglucoside 5-O-glucoside-6'''-O-hydroxycinnamoyltransferase | Caffeoyl-CoA + Delphin <=> CoA + Delphinidin 3-glucoside 5-caffoyl-glucoside | cytosol | 2.3.1.153 | 1423727_._3_._peg_._1781 | -
hydroxycinnamoyl-CoA:anthocyanidin 3,5-diglucoside 5-O-glucoside-6'''-O-hydroxycinnamoyltransferase | 4-Coumaroyl-CoA + Delphin <=> CoA + Delphinidin 3-O-beta-D-glucoside 5-O-(6-coumaroyl-beta-D-glucoside) | cytosol | 2.3.1.153 | 1423727_._3_._peg_._1781 | -
hydroxycinnamoyl-CoA:anthocyanidin 3,5-diglucoside 5-O-glucoside-6'''-O-hydroxycinnamoyltransferase | Caffeoyl-CoA + Pelargonin <=> CoA + Pelargonidin 3-glucoside 5-caffeoylglucoside | cytosol | 2.3.1.153 | 1423727_._3_._peg_._1781 | -
hydroxycinnamoyl-CoA:anthocyanidin 3,5-diglucoside 5-O-glucoside-6'''-O-hydroxycinnamoyltransferase | 4-Coumaroyl-CoA + Cyanin <=> CoA + Cyanidin 3-O-beta-D-glucoside 5-O-(6-coumaroyl-beta-D-glucoside) | cytosol | 2.3.1.153 | 1423727_._3_._peg_._1781 | -

Subsystem: Anthocyanin biosynthesis